# Lipopolysaccharide biosynthesis - Mycobacterium avium subsp. paratuberculosis MAP4
KEGG pathway mao00540
Organism: Mycobacterium avium subsp. paratuberculosis MAP4 (Prokaryotes > Bacteria > Actinomycetota > Mycobacterium)
Genes are placed on KEGG's reference pathway by orthology. The organism may not use every step.
Only part of this genome's gene assignments is listed here.
Class: Metabolism > Glycan biosynthesis and metabolism

Lipopolysaccharide (LPS) is the major component of the outer membrane of Gram-negative bacteria consisting of three domains: a hydrophobic anchor called lipid A, a non-repeating core oligosaccharide (OS) and a repetitive glycan polymer called O-antigen or O-polysaccharide (O-PS). The enzymes for the biosynthesis of lipid A are well conserved among Gram-negative bacterial species. The core OS connecting lipid A with O-antigen is divided into inner and outer parts. Five core types, K-12 and R1-R4, are identified in Escherichia coli, with the common inner part composed of Kdo (ketodeoxyoctulosonic acid) and Hep (heptose) residues and the outer part made of various sugar residues. O-antigen is the most variable part used for serotyping of pathogenic Escherichia coli, where about 170 types are known. All three domains are involved in toxicity, pathogenicity, antimicrobial resistance and other activities.

## Genes
  MAP4_2907: O-antigen polymerase family protein [K02847; EC 2.4.99.26]
